Sulfur metabolism in Acinetobacter baumannii AB 2008 15 45
Subsystem of AGORA2 Acinetobacter baumannii AB 2008 15 45, a genome-scale metabolic model of Acinetobacter baumannii AB 2008 15 45, version 2.01. It holds 8 reactions and 12 genes.

reaction | equation | compartment | EC | gene rule | PMID
APSRmq: Adenosine phosphosulfate reductase (Menaquinol) | Menaquinol 8 + Phosphoadenosine phosphosulfate → 2 H+ + Menaquinone 8 + adenosine 3,5-bismonophosphate(4-) + Sulfite | cytosol | 1.8.4.8 | 1221256.3.2372_12.peg or 1221256.3.3554_12.peg | -
AMPSO3OX: AMP,sulfite:(FAD) oxidoreductase | AMP + FAD + 2 H+ + Sulfite ⇌ 5-adenylyl sulfate(2-) + FADH2 | cytosol | 1.8.99.2 | B752_RS0110695 and B752_RS0110690 | -
SULRi: sulfite reductase (NADPH2) | 5 H+ + 3 NADPH + Sulfite → 3 H2O + Hydrogen sulfide + 3 NADP+ | cytosol | 1.8.1.2 | 1221256.3.3031_14.peg | -
SADT2: Sulfate adenyltransferase | ATP + GTP + H2O + sulfate → 5-adenylyl sulfate(2-) + GDP + phosphate + Diphosphate | cytosol | 2.7.7.4 | B752_RS0107935 and B752_RS0107940 | -
TAUDO: Taurine dioxygenase | 2-Oxoglutarate + O2 + Taurine → Aminoacetaldehyde + CO2 + H+ + Sulfite + Succinate | cytosol | 1.14.11.17 | B752_RS0102105 | -
TFMO2: FMN-dependent monooxygenase taurine | Reduced FMN + O2 + Taurine → Aminoacetaldehyde + FMN + H2O + H+ + Sulfite | cytosol | - | B752_RS0107835 | -
PAAMOR: AMP,sulfite:thioredoxin-disulfide oxidoreductase(adenosine-5-phosphosulfate-forming) | H2O + Phosphoadenosine phosphosulfate + Reduced thioredoxin → AMP + 2 H+ + phosphate + Sulfite + Oxidized thioredoxin | cytosol | 1.8.4.10 | B752_RS0112330 and (B752_RS0112330 or B752_RS0118420) | -
TRDRr: Thioredoxin reductase (EC 1.8.1.9) | H+ + NADPH + Oxidized thioredoxin ⇌ NADP+ + Reduced thioredoxin | cytosol | 1.8.1.9 | B752_RS0108650 | -

Genes: B752_RS0110695, B752_RS0110690, 1221256.3.2372_12.peg, 1221256.3.3554_12.peg, B752_RS0112330, B752_RS0118420, B752_RS0107935, B752_RS0107940, 1221256.3.3031_14.peg, B752_RS0102105, B752_RS0107835, B752_RS0108650